Limonene and pinene degradation in Staphylococcus epidermidis (strain ATCC 12228)
Subsystem of Path2Models BMID000000141692, a genome-scale metabolic model of Staphylococcus epidermidis (strain ATCC 12228). It holds 2 reactions and 4 genes.
The model assigns no subsystems; reactions are grouped by the KEGG pathway of their KEGG reaction, so a group may be only a fragment of its pathway. Arrows are two-way because the pipeline did not curate directions.

reaction | equation | compartment | EC | gene rule | PMID
alpha-Pinene monooxygenase | H2O + alpha-pinene oxide + NAD(+) <-> H(+) + NADH(2-) + dioxygen + alpha-pinene | intracellular | 1.14.13.- | SE0323 | -
Aldehyde:NAD+ oxidoreductase | H2O + perillyl aldehyde + NAD(+) <-> 2 H(+) + NADH(2-) + perillate | intracellular | 1.2.1.3 | SE1603 or SE1720 or SE2071 | -

Genes: SE0323, SE1603, SE1720, SE2071